XR_LR (itsamit/BovineGut): Reactions with no subsystem (part 1 of 5)
Organism: an organism or community that the file does not name
757 reactions and 412 genes.

1. EX_cpd08636_b
   4-5-dihydroxy-2-3-pentanedione =>  (cytosol) Closed in the default model.

2. EX_cpd15302_b
   glycogen(n-1) =>  (cytosol) Closed in the default model.

3. EX_cpd11416_b
   Biomass =>  (cytosol)

4. EX_cpd11576_b
   L-methionine R-oxide =>  (extracellular space) Closed in the default model.

5. EX_cpd04097_b
   Pb =>  (extracellular space) Closed in the default model.

6. EX_cpd00033_b
   Glycine =>  (extracellular space) Closed in the default model.

7. EX_cpd00067_b
   H+ <=>  (extracellular space)

8. EX_cpd01030_b
   Salicin =>  (extracellular space) Closed in the default model.

9. EX_cpd01012_b
   Cd2+ <=>  (extracellular space)

10. EX_cpd00276_b
   GLUM =>  (extracellular space) Closed in the default model.

11. EX_cpd00082_b
   D-Fructose =>  (extracellular space) Closed in the default model.

12. EX_cpd00080_b
   Glycerol-3-phosphate =>  (extracellular space) Closed in the default model.

13. EX_cpd00001_b
   H2O =>  (extracellular space) Closed in the default model.

14. EX_cpd00058_b
   Cu2+ <=>  (extracellular space)

15. EX_cpd00314_b
   D-Mannitol =>  (extracellular space) Closed in the default model.

16. EX_cpd00013_b
   NH3 =>  (extracellular space) Closed in the default model.

17. EX_cpd00051_b
   L-Arginine =>  (extracellular space) Closed in the default model.

18. EX_cpd00064_b
   Ornithine =>  (extracellular space) Closed in the default model.

19. EX_cpd00179_b
   Maltose =>  (extracellular space) Closed in the default model.

20. EX_cpd00100_b
   Glycerol =>  (extracellular space) Closed in the default model.

21. EX_cpd00009_b
   Phosphate <=>  (extracellular space)

22. EX_cpd00060_b
   L-Methionine =>  (extracellular space) Closed in the default model.

23. EX_cpd00034_b
   Zn2+ <=>  (extracellular space)

24. EX_cpd00076_b
   Sucrose =>  (extracellular space) Closed in the default model.

25. EX_cpd01171_b
   Dulcose =>  (extracellular space) Closed in the default model.

26. EX_cpd00550_b
   D-Serine =>  (extracellular space) Closed in the default model.

27. EX_cpd00054_b
   L-Serine =>  (extracellular space) Closed in the default model.

28. EX_cpd00637_b
   D-Methionine =>  (extracellular space) Closed in the default model.

29. EX_cpd00122_b
   N-Acetyl-D-glucosamine =>  (extracellular space) Closed in the default model.

30. EX_cpd03696_b
   Ursin =>  (extracellular space) Closed in the default model.

31. EX_cpd00309_b
   XAN =>  (extracellular space) Closed in the default model.

32. EX_cpd01092_b
   Allantoin =>  (extracellular space) Closed in the default model.

33. EX_cpd00220_b
   Riboflavin <=>  (extracellular space)

34. EX_cpd00588_b
   Sorbitol =>  (extracellular space) Closed in the default model.

35. EX_cpd00117_b
   D-Alanine =>  (extracellular space) Closed in the default model.

36. EX_cpd00307_b
   Cytosine =>  (extracellular space) Closed in the default model.

37. EX_cpd00254_b
   Mg <=>  (extracellular space)

38. EX_cpd00138_b
   D-Mannose =>  (extracellular space) Closed in the default model.

39. EX_cpd00305_b
   Thiamin =>  (extracellular space) Closed in the default model.

40. EX_cpd00039_b
   L-Lysine =>  (extracellular space) Closed in the default model.

41. EX_cpd10516_b
   fe3 <=>  (extracellular space)

42. EX_cpd00971_b
   Na+ <=>  (extracellular space)

43. EX_cpd00030_b
   Mn2+ <=>  (extracellular space)

44. EX_cpd00149_b
   Co2+ <=>  (extracellular space)

45. EX_cpd01914_b
   L-Methionine S-oxide =>  (extracellular space) Closed in the default model.

46. EX_cpd00531_b
   Hg2+ <=>  (extracellular space)

47. EX_cpd00027_b
   D-Glucose =>  (extracellular space) Closed in the default model.

48. EX_cpd00794_b
   TRHL =>  (extracellular space) Closed in the default model.

49. EX_cpd00226_b
   HYXN =>  (extracellular space) Closed in the default model.

50. EX_cpd00104_b
   BIOT =>  (extracellular space) Closed in the default model.

51. EX_cpd00007_b
   O2 =>  (extracellular space) Closed in the default model.

52. EX_cpd00092_b
   Uracil =>  (extracellular space) Closed in the default model.

53. EX_cpd00205_b
   K+ <=>  (extracellular space)

54. EX_cpd00158_b
   CELB =>  (extracellular space) Closed in the default model.

55. EX_cpd00011_b
   CO2 <=>  (extracellular space)

56. EX_cpd01017_b
   Cys-Gly =>  (extracellular space) Closed in the default model.

57. EX_cpd00393_b
   Folate <=>  (extracellular space)

58. EX_cpd00099_b
   Cl- <=>  (extracellular space)

59. EX_cpd15604_b
   Gly-Leu =>  (extracellular space) Closed in the default model.

60. EX_cpd00010_b
   CoA =>  (extracellular space) Closed in the default model.

61. EX_cpd00111_b
   Oxidized glutathione =>  (extracellular space) Closed in the default model.

62. EX_cpd00028_b
   Heme <=>  (extracellular space)

63. EX_cpd00156_b
   L-Valine =>  (extracellular space) Closed in the default model.

64. EX_cpd00063_b
   Ca2+ <=>  (extracellular space)

65. EX_cpd00322_b
   L-Isoleucine =>  (extracellular space) Closed in the default model.

66. EX_cpd00065_b
   L-Tryptophan =>  (extracellular space) Closed in the default model.

67. EX_cpd11606_b
   Menaquinone 7 =>  (extracellular space) Closed in the default model.

68. EX_cpd00048_b
   Sulfate <=>  (extracellular space)

69. EX_cpd15605_b
   Gly-Phe =>  (extracellular space) Closed in the default model.

70. EX_cpd00264_b
   Spermidine =>  (extracellular space) Closed in the default model.

71. EX_cpd00069_b
   L-Tyrosine =>  (extracellular space) Closed in the default model.

72. EX_cpd01080_b
   ocdca =>  (extracellular space) Closed in the default model.

73. N-Acyl-L-aspartate amidohydrolase, EC 3.5.1.15
   H2O + N-Acyl-L-aspartate <=> L-Aspartate + Carboxylic acid  (c0lr)
   Genes: fig|6666666.1104740.peg.1565

74. aminopeptidase, EC 3.4.13.18
   gly-asp-L + H2O <=> Glycine + L-Aspartate  (c0lr)
   Genes: fig|6666666.1104740.peg.2028 or fig|6666666.1104740.peg.117

75. Gly-Phe aminopeptidase, EC 3.4.11.2
   Gly-Phe + H2O <=> L-Phenylalanine + Glycine  (c0lr)
   Genes: fig|6666666.1104740.peg.2028 or fig|6666666.1104740.peg.117

76. aminopeptidase, EC 3.4.13.18
   L-alanylglycine + H2O <=> L-Alanine + Glycine  (c0lr)
   Genes: fig|6666666.1104740.peg.2028 or fig|6666666.1104740.peg.117

77. Gly-Try aminopeptidase, EC 3.4.11.2
   Gly-Tyr + H2O <=> L-Tyrosine + Glycine  (c0lr)
   Genes: fig|6666666.1104740.peg.2028 or fig|6666666.1104740.peg.117

78. aminopeptidase, EC 3.4.13.18
   Gly-Gln + H2O <=> Glycine + L-Glutamine  (c0lr)
   Genes: fig|6666666.1104740.peg.2028 or fig|6666666.1104740.peg.117

79. Gly-Cys aminopeptidase, EC 3.4.11.2
   Gly-Cys + H2O <=> Glycine + L-Cysteine  (c0lr)
   Genes: fig|6666666.1104740.peg.2028 or fig|6666666.1104740.peg.117

80. methionyl aminopeptidase
   gly-glu-L + H2O <=> L-Glutamate + Glycine  (c0lr)
   Genes: fig|6666666.1104740.peg.2028 or fig|6666666.1104740.peg.117

81. 10-Formyltetrahydrofolate:L-glutamate ligase (ADP-forming), EC 6.3.2.12, 6.3.2.17
   10-Formyltetrahydrofolate + ATP + L-Glutamate => 10-Formyl-THF-L-glutamate + ADP + Phosphate + H+  (c0lr)
   Genes: (fig|6666666.1104740.peg.281) and (fig|6666666.1104740.peg.281)

82. methionyl aminopeptidase
   ala-L-glu-L + H2O <=> L-Glutamate + L-Alanine  (c0lr)
   Genes: fig|6666666.1104740.peg.2028 or fig|6666666.1104740.peg.117

83. 4-Hydroxy-L-glutamate:2-oxoglutarate aminotransferase, EC 2.6.1.23
   4-Hydroxy-L-glutamate + 2-Oxoglutarate <=> 4-Hydroxy-2-oxoglutarate + L-Glutamate  (c0lr)
   Genes: fig|6666666.1104740.peg.1809 or fig|6666666.1104740.peg.1290

84. ATP:L-glutamate 1-phosphotransferase, EC 2.7.2.13
   ATP + L-Glutamate + H+ <=> L-Glutamyl 1-phosphate + ADP  (c0lr)
   Genes: fig|6666666.1104740.peg.469

85. GramPositiveBiomass auto biomass
   0.00793966 Co2+ + 0.00793966 Sulfate + 0.00180606 glycerol teichoic acid (n=45), linked, unsubstituted + 0.00180606 tcam + 0.261005 L-Glutamine + 0.0134367 TTP + DNA replication + 0.0424026 GTP + 0.00858713 Stearoylcardiolipin (B. subtilis) + 0.0819482 L-Histidine + 0.00858713 phosphatidylethanolamine dioctadecanoyl + 0.00858713 Dianteisoheptadecanoylphosphatidylethanolamine + 0.0134367 dCTP + 0.00180606 Stearoyllipoteichoic acid (n=24), linked, N-acetyl-D-glucosamine + 0.148326 L-Asparagine + 0.00858713 Diisoheptadecanoylphosphatidylglycerol + 0.00180606 Isoheptadecanoyllipoteichoic acid (n=24), linked, D-alanine substituted + 0.00858713 Isoheptadecanoylcardiolipin (B. subtilis) + 0.0261242 CTP + 0.00180606 Peptidoglycan polymer (n subunits) + 0.00793966 Cl- + 0.0134367 dGTP + 0.186842 L-Threonine + 0.00793966 Zn2+ + 0.00180606 Anteisoheptadecanoyllipoteichoic acid (n=24), linked, unsubstituted + 0.00180606 Anteisoheptadecanoyllipoteichoic acid (n=24), linked, D-alanine substituted + 0.00793966 5-Methyltetrahydrofolate + 0.0282247 UTP + 0.00180606 Bactoprenyl diphosphate + 0.00858713 Diisoheptadecanoylphosphatidylethanolamine + 0.00180606 Anteisoheptadecanoyllipoteichoic acid (n=24), linked, N-acetyl-D-glucosamine + 0.00180606 Anteisoheptadecanoyllipoteichoic acid (n=24), linked, glucose substituted + 0.00793966 Mn2+ + 0.00180606 Stearoyllipoteichoic acid (n=24), linked, D-alanine substituted + 0.00793966 Mg + 0.00793966 Putrescine + 0.00793966 NADP + 41.2914 ATP + 0.00180606 glycerol teichoic acid (n=45), linked, glucose substituted + 0.00180606 Isoheptadecanoyllipoteichoic acid (n=24), linked, N-acetyl-D-glucosamine + 0.00180606 Isoheptadecanoyllipoteichoic acid (n=24), linked, glucose substituted + 0.0134367 dATP + 0.00858713 Anteisoheptadecanoylcardiolipin (B. subtilis) + 0.00793966 ACP + 0.00180606 Stearoyllipoteichoic acid (n=24), linked, glucose substituted + 0.00793966 Siroheme + 0.161028 L-Proline + 0.00793966 NAD + 0.00793966 Pyridoxal phosphate + 0.00180606 glycerol teichoic acid (n=45), linked, D-ala substituted + RNA transcription + 0.00793966 S-Adenosyl-L-methionine + 0.00858713 Phosphatidylglycerol dioctadecanoyl + 0.00180606 Stearoyllipoteichoic acid (n=24), linked, unsubstituted + 0.193398 L-Arginine + 0.307716 L-Valine + 0.00793966 10-Formyltetrahydrofolate + 0.11104 L-Tyrosine + 0.00793966 Cu2+ + Protein biosynthesis + 0.00793966 GSH + 0.270429 L-Isoleucine + 0.00858713 Dianteisoheptadecanoylphosphatidylglycerol + 0.00793966 K+ + 0.00793966 Ca2+ + 0.00793966 Calomide + 0.00180606 Isoheptadecanoyllipoteichoic acid (n=24), linked, unsubstituted + 0.261005 L-Glutamate + 0.148326 L-Aspartate + 0.267561 L-Alanine + 0.433506 L-Serine + 0.647391 L-Lysine + 0.409331 Glycine + 0.34746 L-Leucine + 0.00793966 FAD + 0.00793966 CoA + 0.0544956 L-Tryptophan + 0.00793966 Heme + 0.056954 L-Cysteine + 44.354 H2O => Biomass + 0.00793966 apo-ACP + 0.00722423 Peptidoglycan polymer (n-1 subunits) + 0.184893 PPi + 0.00793966 Cobinamide + 0.00793966 Dimethylbenzimidazole + 41.257 ADP  (c0lr)

86. Peptidoglycan subunit synthesis
   Peptidoglycan polymer (n-1 subunits) + Undecaprenyl-diphospho-N-acetylmuramoyl--N-acetylglucosamine-L-ala-D-glu-meso-2-6-diaminopimeloyl-D-ala-D-ala <=> Peptidoglycan polymer (n subunits) + Bactoprenyl diphosphate  (c0lr)
   Genes: fig|6666666.1104740.peg.1294 or fig|6666666.1104740.peg.1029

87. Teichoic acid (D-alanine substituted) export, EC 3.6.3.40
   Peptidoglycan polymer (n-1 subunits) + Prenol-45n teichoic acid-alanine substituted => glycerol teichoic acid (n=45), linked, D-ala substituted + Undecaprenylphosphate + H+  (c0lr)
   Genes: unknown gene

88. Teichoic acid (glucose substituted) export, EC 3.6.3.40
   Prenol-45n teichoic acid-glucose substituted + Peptidoglycan polymer (n-1 subunits) => glycerol teichoic acid (n=45), linked, glucose substituted + Undecaprenylphosphate + H+  (c0lr)
   Genes: unknown gene

89. Teichoic acid (unsubstituted) export, EC 3.6.3.40
   Peptidoglycan polymer (n-1 subunits) + Prenol-45n teichoic acid => glycerol teichoic acid (n=45), linked, unsubstituted + Undecaprenylphosphate + H+  (c0lr)
   Genes: unknown gene

90. methionyl aminopeptidase
   ala-L-Thr-L + H2O <=> L-Threonine + L-Alanine  (c0lr)
   Genes: fig|6666666.1104740.peg.2028 or fig|6666666.1104740.peg.117

91. aminopeptidase, EC 3.4.13.18
   Ala-Gln + H2O <=> L-Alanine + L-Glutamine  (c0lr)
   Genes: fig|6666666.1104740.peg.2028 or fig|6666666.1104740.peg.117

92. aminopeptidase, EC 3.4.13.18
   ala-L-asp-L + H2O <=> L-Alanine + L-Aspartate  (c0lr)
   Genes: fig|6666666.1104740.peg.2028 or fig|6666666.1104740.peg.117

93. aminopeptidase, EC 3.4.13.18
   Ala-His + H2O <=> L-Alanine + L-Histidine  (c0lr)
   Genes: fig|6666666.1104740.peg.2028 or fig|6666666.1104740.peg.117

94. methionyl aminopeptidase
   met-L-ala-L + H2O + H+ <=> L-Alanine + L-Methionine  (c0lr)
   Genes: fig|6666666.1104740.peg.2028 or fig|6666666.1104740.peg.117

95. aminopeptidase, EC 3.4.13.18
   Gly-Met + H2O <=> Glycine + L-Methionine  (c0lr)
   Genes: fig|6666666.1104740.peg.2028 or fig|6666666.1104740.peg.117

96. Gly-Leu aminopeptidase, EC 3.4.11.2
   Gly-Leu + H2O <=> Glycine + L-Leucine  (c0lr)
   Genes: fig|6666666.1104740.peg.2028 or fig|6666666.1104740.peg.117

97. Glycodeoxycholate amidohydrolase, EC 3.5.1.24
   Glycodeoxycholate + H2O <=> Glycine + Deoxycholate  (c0lr)
   Genes: fig|6666666.1104740.peg.1235 or fig|6666666.1104740.peg.1193

98. methionyl aminopeptidase
   gly-asn-L + H2O <=> Glycine + L-Asparagine  (c0lr)
   Genes: fig|6666666.1104740.peg.2028 or fig|6666666.1104740.peg.117

99. Taurodeoxycholate amidohydrolase, EC 3.5.1.24
   Taurodeoxycholate + H2O <=> Deoxycholate + Taurine  (c0lr)
   Genes: fig|6666666.1104740.peg.1193 or fig|6666666.1104740.peg.1235

100. L-Histidinol:NAD+ oxidoreductase, EC 1.1.1.23
   H2O + 2 NAD + L-Histidinol <=> 2 NADH + 3 H+ + L-Histidine  (c0lr)
   Genes: fig|6666666.1104740.peg.2012

101. thiazole phosphate synthesis
   1-deoxy-D-xylulose5-phosphate + ATP + L-Tyrosine + L-Cysteine => 4-Methyl-5--2-phosphoethyl-thiazole + 4-Hydroxy-benzylalcohol + H2O + CO2 + PPi + AMP + L-Alanine + 2 H+  (c0lr)
   Genes: unknown genes and (fig|6666666.1104740.peg.319) and unknown gene

102. O-Acylcarnitine acylhydrolase, EC 3.1.1.28
   O-Acylcarnitine + H2O <=> Carnitine + Carboxylic acid + H+  (c0lr)
   Genes: fig|6666666.1104740.peg.1863

103. Acyl-CoA hydrolase, EC 3.1.2.18, 3.1.2.19, 3.1.2.20
   H2O + Acyl-CoA <=> CoA + Carboxylic acid + 2 H+  (c0lr)
   Genes: fig|6666666.1104740.peg.554

104. rxn07056, EC 3.5.1.1, 3.5.1.12, 3.5.1.19
   Amide + H2O <=> NH3 + Carboxylic acid  (c0lr)
   Genes: fig|6666666.1104740.peg.103

105. citrate hydroxymutase, EC 4.2.1.3
   Citrate <=> Isocitrate  (c0lr)
   Genes: (fig|6666666.1104740.peg.2106) and unknown genes

106. Acyl carrier protein acetyltransferase
   CoA + Myristoyl-ACP <=> Myristoyl-CoA + ACP  (c0lr)
   Genes: fig|6666666.1104740.peg.1461

107. stearyl-ACP:[acyl-carrier-protein] transferase, EC 2.3.1.3
   Octodecanoyl-ACP + CoA + H+ <=> strcoa + ACP  (c0lr)
   Genes: fig|6666666.1104740.peg.1461

108. 13-methyl-tetra-decanoyl-ACP:[acyl-carrier-protein] transferase, EC 2.3.1.0
   CoA + 2 H+ + 13-methyl-tetra-decanoyl-ACP <=> fa3coa + ACP  (c0lr)
   Genes: fig|6666666.1104740.peg.1461

109. 2-methylbutanoyl-CoA:[acyl-carrier-protein] transferase, EC 2.3.1.0
   2-Methylbutyryl-CoA + ACP <=> 2-methylbutyryl-ACP + CoA + H+  (c0lr)
   Genes: fig|6666666.1104740.peg.1461

110. 4-methyl-3-oxo-hexanoyl-ACP:malonyl-[acyl-carrier-protein] C-acyltransferase (decarboxylating), EC 2.3.1.0
   Malonyl-acyl-carrierprotein- + 2-methylbutyryl-ACP => 4-methyl-3-oxo-hexanoyl-ACP + CO2 + ACP  (c0lr)
   Genes: (fig|6666666.1104740.peg.1463 or fig|6666666.1104740.peg.491) and (fig|6666666.1104740.peg.1459)

111. 2-methylpropionyl-CoA:[acyl-carrier-protein] transferase, EC 2.3.1.0
   Isobutyryl-CoA + ACP <=> isobutyryl-ACP + CoA + H+  (c0lr)
   Genes: fig|6666666.1104740.peg.1461

112. 2-methylpropionyl-ACP:malonyl-[acyl-carrier-protein] C-acyltransferase (decarboxylating), EC 2.3.1.0
   Malonyl-acyl-carrierprotein- + isobutyryl-ACP => 4-methyl-3-oxo-pentanoyl-ACP + CO2 + ACP  (c0lr)
   Genes: (fig|6666666.1104740.peg.1459) and (fig|6666666.1104740.peg.491 or fig|6666666.1104740.peg.1463)

113. 14-methyl-hexa-decanoyl-ACP:[acyl-carrier-protein] transferase, EC 2.3.1.0
   14-methyl-hexa-decanoyl-ACP + CoA + 2 H+ <=> fa12coa + ACP  (c0lr)
   Genes: fig|6666666.1104740.peg.1461

114. anteisoheptadecanoyl-1-acylglycerol-3-phosphate O-acyltransferase, EC 2.3.1.51
   1-anteisoheptadecanoyl-sn-glycerol 3-phosphate + fa12coa => H+ + CoA + 1,2-dianteisoheptadecanoyl-sn-glycerol 3-phosphate  (c0lr)
   Genes: unknown gene

115. anteisoheptadecanoyl-Diacylglycerol kinase, EC 2.7.1.107
   1,2-Dianteisoheptadecanoyl-sn-glycerol + ATP <=> 1,2-dianteisoheptadecanoyl-sn-glycerol 3-phosphate + ADP  (c0lr)
   Genes: fig|6666666.1104740.peg.822

116. anteisoheptadecanoyl-phosphatidate cytidylyltransferase, EC 2.7.7.41
   CTP + 1,2-dianteisoheptadecanoyl-sn-glycerol 3-phosphate <=> PPi + H+ + CDP-1,2-dianteisoheptadecanoylglycerol  (c0lr)
   Genes: fig|6666666.1104740.peg.1240

117. anteisoheptadecanoyl-CDPdiacylglycerol-serine O-phosphatidyltransferase, EC 2.7.8.8
   CDP-1,2-dianteisoheptadecanoylglycerol + L-Serine => Dianteisoheptadecanoylphosphatidylserine + CMP + 2 H+  (c0lr)
   Genes: fig|6666666.1104740.peg.1845

118. anteisoheptadecanoyl-phosphatidylserine decarboxylase, EC 4.1.1.65
   2 H+ + Dianteisoheptadecanoylphosphatidylserine <=> Dianteisoheptadecanoylphosphatidylethanolamine + CO2  (c0lr)
   Genes: fig|6666666.1104740.peg.1846

119. anteisoheptadecanoyl-CDPdiacylglycerol:sn-glycerol-3-phosphate 3-phosphatidyltransferase, EC 2.7.8.5
   Glycerol-3-phosphate + CDP-1,2-dianteisoheptadecanoylglycerol <=> CMP + Dianteisoheptadecanoylphosphatidylglycerophosphate  (c0lr)
   Genes: fig|6666666.1104740.peg.1852

120. anteisoheptadecanoyl-Phosphatidylglycerophosphate phosphohydrolase, EC 3.1.3.27
   Dianteisoheptadecanoylphosphatidylglycerophosphate + H2O => Dianteisoheptadecanoylphosphatidylglycerol + Phosphate + H+  (c0lr)
   Genes: fig|6666666.1104740.peg.742

121. anteisoheptadecanoyl-cardiolipin synthase
   2 Dianteisoheptadecanoylphosphatidylglycerol => Anteisoheptadecanoylcardiolipin (B. subtilis) + Glycerol  (c0lr)
   Genes: unknown gene

122. anteisoheptadecanoyl-glycerol-3-phosphate O-acyltransferase, EC 2.3.1.15
   fa12coa + Glycerol-3-phosphate => CoA + 1-anteisoheptadecanoyl-sn-glycerol 3-phosphate  (c0lr)
   Genes: unknown gene

123. 12-methyl-tetra-decanoyl-ACP:[acyl-carrier-protein] transferase, EC 2.3.1.0
   CoA + 2 H+ + 12-methyl-tetra-decanoyl-ACP <=> fa4coa + ACP  (c0lr)
   Genes: fig|6666666.1104740.peg.1461

124. 12-methyl-tridecanoyl-ACP:[acyl-carrier-protein] transferase, EC 2.3.1.0
   CoA + 2 H+ + 12-methyl-tridecanoyl-ACP <=> fa1coa + ACP  (c0lr)
   Genes: fig|6666666.1104740.peg.1461

125. 15-methyl-hexa-decanoyl-ACP:[acyl-carrier-protein] transferase, EC 2.3.1.0
   CoA + 2 H+ + 15-methyl-hexa-decanoyl-ACP <=> fa11coa + ACP  (c0lr)
   Genes: fig|6666666.1104740.peg.1461

126. isoheptadecanoyl-1-acylglycerol-3-phosphate O-acyltransferase, EC 2.3.1.51
   1-isoheptadecanoyl-sn-glycerol 3-phosphate + fa11coa => H+ + CoA + 1,2-diisoheptadecanoyl-sn-glycerol 3-phosphate  (c0lr)
   Genes: unknown gene

127. isoheptadecanoyl-Diacylglycerol kinase, EC 2.7.1.107
   1,2-Diisoheptadecanoyl-sn-glycerol + ATP <=> 1,2-diisoheptadecanoyl-sn-glycerol 3-phosphate + ADP  (c0lr)
   Genes: fig|6666666.1104740.peg.822

128. isoheptadecanoyl-phosphatidate cytidylyltransferase, EC 2.7.7.41
   CTP + 1,2-diisoheptadecanoyl-sn-glycerol 3-phosphate <=> PPi + H+ + CDP-1,2-diisoheptadecanoylglycerol  (c0lr)
   Genes: fig|6666666.1104740.peg.1240

129. isoheptadecanoyl-CDPdiacylglycerol-serine O-phosphatidyltransferase, EC 2.7.8.8
   CDP-1,2-diisoheptadecanoylglycerol + L-Serine => Diisoheptadecanoylphosphatidylserine + CMP + 2 H+  (c0lr)
   Genes: fig|6666666.1104740.peg.1845

130. isoheptadecanoyl-phosphatidylserine decarboxylase, EC 4.1.1.65
   2 H+ + Diisoheptadecanoylphosphatidylserine <=> Diisoheptadecanoylphosphatidylethanolamine + CO2  (c0lr)
   Genes: fig|6666666.1104740.peg.1846

131. isoheptadecanoyl-CDPdiacylglycerol:sn-glycerol-3-phosphate 3-phosphatidyltransferase, EC 2.7.8.5
   Glycerol-3-phosphate + CDP-1,2-diisoheptadecanoylglycerol <=> CMP + Diisoheptadecanoylphosphatidylglycerophosphate  (c0lr)
   Genes: fig|6666666.1104740.peg.1852

132. isoheptadecanoyl-Phosphatidylglycerophosphate phosphohydrolase, EC 3.1.3.27
   Diisoheptadecanoylphosphatidylglycerophosphate + H2O => Diisoheptadecanoylphosphatidylglycerol + Phosphate + H+  (c0lr)
   Genes: fig|6666666.1104740.peg.742

133. isoheptadecanoyl-cardiolipin synthase
   2 Diisoheptadecanoylphosphatidylglycerol => Isoheptadecanoylcardiolipin (B. subtilis) + Glycerol  (c0lr)
   Genes: unknown gene

134. isoheptadecanoyl-glycerol-3-phosphate O-acyltransferase, EC 2.3.1.15
   Glycerol-3-phosphate + fa11coa => CoA + 1-isoheptadecanoyl-sn-glycerol 3-phosphate  (c0lr)
   Genes: unknown gene

135. 14-methyl-pentadecanoyl-ACP:[acyl-carrier-protein] transferase, EC 2.3.1.0
   CoA + 2 H+ + 14-methyl-pentadecanoyl-ACP <=> fa6coa + ACP  (c0lr)
   Genes: fig|6666666.1104740.peg.1461

136. 3-methylbutanoyl-CoA:[acyl-carrier-protein] transferase, EC 2.3.1.0
   Isovaleryl-CoA + ACP <=> CoA + H+ + isovaleryl-ACP  (c0lr)
   Genes: fig|6666666.1104740.peg.1461

137. 3-methylbutanoyl-ACP:malonyl-[acyl-carrier-protein] C-acyltransferase (decarboxylating), EC 2.3.1.0
   isovaleryl-ACP + Malonyl-acyl-carrierprotein- => 5-methyl-3-oxo-hexanoyl-ACP + CO2 + ACP  (c0lr)
   Genes: (fig|6666666.1104740.peg.1459) and (fig|6666666.1104740.peg.1463 or fig|6666666.1104740.peg.491)

138. 5-methyl-3-oxo-hexanoyl-ACP:NADP+ oxidoreductase, EC 1.1.1.0
   NADPH + 5-methyl-3-oxo-hexanoyl-ACP + H+ => NADP + 5-methyl-3-hydroxy-hexanoyl-ACP  (c0lr)
   Genes: unknown gene

139. 5-methyl-3-hydroxy-hexanoyl-ACP hydro-lyase, EC 4.2.1.0
   5-methyl-3-hydroxy-hexanoyl-ACP => 5-methyl-trans-hex-2-enoyl-ACP + H2O  (c0lr)
   Genes: unknown gene

140. 5-methyl-trans-hex-2-enoyl-ACP:NAD+ oxidoreductase (A-specific), EC 1.3.1.0
   5-methyl-trans-hex-2-enoyl-ACP + NADH + H+ => NAD + 5-methyl-hexanoyl-ACP  (c0lr)
   Genes: fig|6666666.1104740.peg.1453

141. 5-methyl-hexanoyl-ACP:malonyl-[acyl-carrier-protein] C-acyltransferase (decarboxylating), EC 2.3.1.0
   5-methyl-hexanoyl-ACP + Malonyl-acyl-carrierprotein- => 7-methyl-3-oxo-octanoyl-ACP + CO2 + ACP  (c0lr)
   Genes: (fig|6666666.1104740.peg.1459) and (fig|6666666.1104740.peg.491 or fig|6666666.1104740.peg.1463)

142. 7-methyl-3-oxo-octanoyl-ACP:NADP+ oxidoreductase, EC 1.1.1.0
   NADPH + H+ + 7-methyl-3-oxo-octanoyl-ACP => 7-methyl-3-hydroxy-octanoyl-ACP + NADP  (c0lr)
   Genes: unknown gene

143. 7-methyl-3-hydroxy-octanoyl-ACP hydro-lyase, EC 4.2.1.0
   7-methyl-3-hydroxy-octanoyl-ACP => H2O + 7-methyl-trans-oct-2-enoyl-ACP  (c0lr)
   Genes: unknown gene

144. 7-methyl-trans-oct-2-enoyl-ACP:NAD+ oxidoreductase (A-specific), EC 1.3.1.0
   NADH + 7-methyl-trans-oct-2-enoyl-ACP + H+ => NAD + 7-methyl-octanoyl-ACP  (c0lr)
   Genes: fig|6666666.1104740.peg.1453

145. 7-methyl-octanoyl-ACP:malonyl-[acyl-carrier-protein] C-acyltransferase (decarboxylating), EC 2.3.1.0
   Malonyl-acyl-carrierprotein- + 7-methyl-octanoyl-ACP => 9-methyl-3-oxo-decanoyl-ACP + CO2 + ACP  (c0lr)
   Genes: (fig|6666666.1104740.peg.1463 or fig|6666666.1104740.peg.491) and (fig|6666666.1104740.peg.1459)

146. 9-methyl-3-oxo-decanoyl-ACP:NADP+ oxidoreductase, EC 1.1.1.0
   H+ + 9-methyl-3-oxo-decanoyl-ACP + NADPH => 9-methyl-3-hydroxy-decanoyl-ACP + NADP  (c0lr)
   Genes: unknown gene

147. 9-methyl-3-hydroxy-decanoyl-ACP hydro-lyase, EC 4.2.1.0
   9-methyl-3-hydroxy-decanoyl-ACP => H2O + 9-methyl-trans-dec-2-enoyl-ACP  (c0lr)
   Genes: unknown gene

148. 9-methyl-trans-dec-2-enoyl-ACP:NAD+ oxidoreductase (A-specific), EC 1.3.1.0
   9-methyl-trans-dec-2-enoyl-ACP + NADH + H+ => NAD + 9-methyl-decanoyl-ACP  (c0lr)
   Genes: fig|6666666.1104740.peg.1453

149. 9-methyl-decanoyl-ACP:malonyl-[acyl-carrier-protein] C-acyltransferase (decarboxylating), EC 2.3.1.0
   9-methyl-decanoyl-ACP + Malonyl-acyl-carrierprotein- => 11-methyl-3-oxo-dodecanoyl-ACP + CO2 + ACP  (c0lr)
   Genes: (fig|6666666.1104740.peg.491 or fig|6666666.1104740.peg.1463) and (fig|6666666.1104740.peg.1459)

150. 11-methyl-3-oxo-dodecanoyl-ACP:NADP+ oxidoreductase, EC 1.1.1.0
   NADPH + H+ + 11-methyl-3-oxo-dodecanoyl-ACP => 11-methyl-3-hydroxy-dodecanoyl-ACP + NADP  (c0lr)
   Genes: unknown gene

151. 11-methyl-3-hydroxy-dodecanoyl-ACP hydro-lyase, EC 4.2.1.0
   11-methyl-3-hydroxy-dodecanoyl-ACP => 11-methyl-trans-dodec-2-enoyl-ACP + H2O  (c0lr)
   Genes: unknown gene

152. 11-methyl-trans-dodec-2-enoyl-ACP:NAD+ oxidoreductase (A-specific), EC 1.3.1.0
   11-methyl-trans-dodec-2-enoyl-ACP + NADH + H+ => NAD + 11-methyl-dodecanoyl-ACP  (c0lr)
   Genes: fig|6666666.1104740.peg.1453

153. 11-methyl-dodecanoyl-ACP:malonyl-[acyl-carrier-protein] C-acyltransferase (decarboxylating), EC 2.3.1.0
   11-methyl-dodecanoyl-ACP + Malonyl-acyl-carrierprotein- => 13-methyl-3-oxo-tetra-decanoyl-ACP + CO2 + ACP  (c0lr)
   Genes: (fig|6666666.1104740.peg.1459) and (fig|6666666.1104740.peg.491 or fig|6666666.1104740.peg.1463)

154. 13-methyl-3-oxo-tetra-decanoyl-ACP:NADP+ oxidoreductase, EC 1.1.1.0
   NADPH + 13-methyl-3-oxo-tetra-decanoyl-ACP + H+ => 13-methyl-3-hydroxy-tetra-decanoyl-ACP + NADP  (c0lr)
   Genes: unknown gene

155. 13-methyl-3-hydroxy-tetra-decanoyl-ACP hydro-lyase, EC 4.2.1.0
   13-methyl-3-hydroxy-tetra-decanoyl-ACP => 13-methyl-trans-tetra-dec-2-enoyl-ACP + H2O  (c0lr)
   Genes: unknown gene

156. 13-methyl-trans-tetra-dec-2-enoyl-ACP:NAD+ oxidoreductase (A-specific), EC 1.3.1.0
   13-methyl-trans-tetra-dec-2-enoyl-ACP + NADH + H+ => NAD + 13-methyl-tetra-decanoyl-ACP  (c0lr)
   Genes: fig|6666666.1104740.peg.1453

157. 13-methyl-tetra-decanoyl-ACP:malonyl-[acyl-carrier-protein] C-acyltransferase (decarboxylating), EC 2.3.1.0
   13-methyl-tetra-decanoyl-ACP + Malonyl-acyl-carrierprotein- => 15-methyl-3-oxo-hexa-decanoyl-ACP + CO2 + ACP  (c0lr)
   Genes: (fig|6666666.1104740.peg.1463 or fig|6666666.1104740.peg.491) and (fig|6666666.1104740.peg.1459)

158. 15-methyl-3-oxo-hexa-decanoyl-ACP:NADP+ oxidoreductase, EC 1.1.1.0
   NADPH + H+ + 15-methyl-3-oxo-hexa-decanoyl-ACP => 15-methyl-3-hydroxy-hexa-decanoyl-ACP + NADP  (c0lr)
   Genes: unknown gene

159. 15-methyl-3-hydroxy-hexa-decanoyl-ACP hydro-lyase, EC 4.2.1.0
   15-methyl-3-hydroxy-hexa-decanoyl-ACP => H2O + 15-methyl-trans-hexa-dec-2-enoyl-ACP  (c0lr)
   Genes: unknown gene

160. 15-methyl-trans-hexa-dec-2-enoyl-ACP:NAD+ oxidoreductase (A-specific), EC 1.3.1.0
   15-methyl-trans-hexa-dec-2-enoyl-ACP + NADH + H+ => 15-methyl-hexa-decanoyl-ACP + NAD  (c0lr)
   Genes: fig|6666666.1104740.peg.1453

161. 4-methyl-3-oxo-hexanoyl-ACP:NADP+ oxidoreductase, EC 1.1.1.0
   H+ + 4-methyl-3-oxo-hexanoyl-ACP + NADPH => 4-methyl-3-hydroxy-hexanoyl-ACP + NADP  (c0lr)
   Genes: unknown gene

162. 4-methyl-3-hydroxy-hexanoyl-ACP hydro-lyase, EC 4.2.1.0
   4-methyl-3-hydroxy-hexanoyl-ACP => H2O + 4-methyl-trans-hex-2-enoyl-ACP  (c0lr)
   Genes: unknown gene

163. 4-methyl-trans-hex-2-enoyl-ACP:NAD+ oxidoreductase (A-specific), EC 1.3.1.0
   4-methyl-trans-hex-2-enoyl-ACP + NADH + H+ => NAD + 4-methyl-hexanoyl-ACP  (c0lr)
   Genes: fig|6666666.1104740.peg.1453

164. 4-methyl-hexanoyl-ACP:malonyl-[acyl-carrier-protein] C-acyltransferase (decarboxylating), EC 2.3.1.0
   4-methyl-hexanoyl-ACP + Malonyl-acyl-carrierprotein- => 6-methyl-3-oxo-octanoyl-ACP + CO2 + ACP  (c0lr)
   Genes: (fig|6666666.1104740.peg.1463 or fig|6666666.1104740.peg.491) and (fig|6666666.1104740.peg.1459)

165. 6-methyl-3-oxo-octanoyl-ACP:NADP+ oxidoreductase, EC 1.1.1.0
   H+ + 6-methyl-3-oxo-octanoyl-ACP + NADPH => 6-methyl-3-hydroxy-octanoyl-ACP + NADP  (c0lr)
   Genes: unknown gene

166. 6-methyl-3-hydroxy-octanoyl-ACP hydro-lyase, EC 4.2.1.0
   6-methyl-3-hydroxy-octanoyl-ACP => H2O + 6-methyl-trans-oct-2-enoyl-ACP  (c0lr)
   Genes: unknown gene

167. 6-methyl-trans-oct-2-enoyl-ACP:NAD+ oxidoreductase (A-specific), EC 1.3.1.0
   6-methyl-trans-oct-2-enoyl-ACP + NADH + H+ => NAD + 6-methyl-octanoyl-ACP  (c0lr)
   Genes: fig|6666666.1104740.peg.1453

168. 6-methyl-octanoyl-ACP:malonyl-[acyl-carrier-protein] C-acyltransferase (decarboxylating), EC 2.3.1.0
   6-methyl-octanoyl-ACP + Malonyl-acyl-carrierprotein- => 8-methyl-3-oxo-decanoyl-ACP + CO2 + ACP  (c0lr)
   Genes: (fig|6666666.1104740.peg.1459) and (fig|6666666.1104740.peg.491 or fig|6666666.1104740.peg.1463)

169. 8-methyl-3-oxo-decanoyl-ACP:NADP+ oxidoreductase, EC 1.1.1.0
   8-methyl-3-oxo-decanoyl-ACP + H+ + NADPH => 8-methyl-3-hydroxy-decanoyl-ACP + NADP  (c0lr)
   Genes: unknown gene

170. 8-methyl-3-hydroxy-decanoyl-ACP hydro-lyase, EC 4.2.1.0
   8-methyl-3-hydroxy-decanoyl-ACP => H2O + 8-methyl-trans-dec-2-enoyl-ACP  (c0lr)
   Genes: unknown gene

171. 8-methyl-trans-dec-2-enoyl-ACP:NAD+ oxidoreductase (A-specific), EC 1.3.1.0
   8-methyl-trans-dec-2-enoyl-ACP + NADH + H+ => 8-methyl-decanoyl-ACP + NAD  (c0lr)
   Genes: fig|6666666.1104740.peg.1453

172. 8-methyl-decanoyl-ACP:malonyl-[acyl-carrier-protein] C-acyltransferase (decarboxylating), EC 2.3.1.0
   Malonyl-acyl-carrierprotein- + 8-methyl-decanoyl-ACP => 10-methyl-3-oxo-dodecanoyl-ACP + CO2 + ACP  (c0lr)
   Genes: (fig|6666666.1104740.peg.1463 or fig|6666666.1104740.peg.491) and (fig|6666666.1104740.peg.1459)

173. 10-methyl-3-oxo-dodecanoyl-ACP:NADP+ oxidoreductase, EC 1.1.1.0
   H+ + NADPH + 10-methyl-3-oxo-dodecanoyl-ACP => 10-methyl-3-hydroxy-dodecanoyl-ACP + NADP  (c0lr)
   Genes: unknown gene

174. 10-methyl-3-hydroxy-dodecanoyl-ACP hydro-lyase, EC 4.2.1.0
   10-methyl-3-hydroxy-dodecanoyl-ACP => 10-methyl-trans-dodec-2-enoyl-ACP + H2O  (c0lr)
   Genes: unknown gene

175. 10-methyl-trans-dodec-2-enoyl-ACP:NAD+ oxidoreductase (A-specific), EC 1.3.1.0
   10-methyl-trans-dodec-2-enoyl-ACP + NADH + H+ => 10-methyl-dodecanoyl-ACP + NAD  (c0lr)
   Genes: fig|6666666.1104740.peg.1453

176. 10-methyl-dodecanoyl-ACP:malonyl-[acyl-carrier-protein] C-acyltransferase (decarboxylating), EC 2.3.1.0
   Malonyl-acyl-carrierprotein- + 10-methyl-dodecanoyl-ACP => 12-methyl-3-oxo-tetra-decanoyl-ACP + CO2 + ACP  (c0lr)
   Genes: (fig|6666666.1104740.peg.1459) and (fig|6666666.1104740.peg.491 or fig|6666666.1104740.peg.1463)

177. 12-methyl-3-oxo-tetra-decanoyl-ACP:NADP+ oxidoreductase, EC 1.1.1.0
   H+ + 12-methyl-3-oxo-tetra-decanoyl-ACP + NADPH => 12-methyl-3-hydroxy-tetra-decanoyl-ACP + NADP  (c0lr)
   Genes: unknown gene

178. 12-methyl-3-hydroxy-tetra-decanoyl-ACP hydro-lyase, EC 4.2.1.0
   12-methyl-3-hydroxy-tetra-decanoyl-ACP => 12-methyl-trans-tetra-dec-2-enoyl-ACP + H2O  (c0lr)
   Genes: unknown gene

179. 12-methyl-trans-tetra-dec-2-enoyl-ACP:NAD+ oxidoreductase (A-specific), EC 1.3.1.0
   12-methyl-trans-tetra-dec-2-enoyl-ACP + NADH + H+ => 12-methyl-tetra-decanoyl-ACP + NAD  (c0lr)
   Genes: fig|6666666.1104740.peg.1453

180. 12-methyl-tetra-decanoyl-ACP:malonyl-[acyl-carrier-protein] C-acyltransferase (decarboxylating), EC 2.3.1.0
   Malonyl-acyl-carrierprotein- + 12-methyl-tetra-decanoyl-ACP => 14-methyl-3-oxo-hexa-decanoyl-ACP + CO2 + ACP  (c0lr)
   Genes: (fig|6666666.1104740.peg.1459) and (fig|6666666.1104740.peg.1463 or fig|6666666.1104740.peg.491)

181. 14-methyl-3-oxo-hexa-decanoyl-ACP:NADP+ oxidoreductase, EC 1.1.1.0
   NADPH + H+ + 14-methyl-3-oxo-hexa-decanoyl-ACP => 14-methyl-3-hydroxy-hexa-decanoyl-ACP + NADP  (c0lr)
   Genes: unknown gene

182. 14-methyl-3-hydroxy-hexa-decanoyl-ACP hydro-lyase, EC 4.2.1.0
   14-methyl-3-hydroxy-hexa-decanoyl-ACP => 14-methyl-trans-hexa-dec-2-enoyl-ACP + H2O  (c0lr)
   Genes: unknown gene